Thiamine metabolism in Lentilactobacillus buchneri NRRL B-30929
Subsystem of Lactobacillus buchneri NRRL B-30929 (Tjmoutinho/Lactobacillus), a genome-scale metabolic model of Lentilactobacillus buchneri NRRL B-30929. It holds 7 reactions and 8 genes.
The model file names no subsystems; reactions are grouped by the subsystem or pathway that their identifiers have in BiGG, VMH, KEGG or MetaCyc, so a group may be only a fragment of its pathway.

reaction | equation | compartment | EC | gene rule | PMID
rxn00440_c: ATP:thiamine diphosphotransferase | ATP + Thiamin ⇌ AMP + TPP + H+ | cytosol | 2.7.6.2 | 511437_._3_._peg_._1220 | -
rxn00438_c: ATP:thiamin-phosphate phosphotransferase | ATP + H+ + Thiamine phosphate ⇌ ADP + TPP | cytosol | 2.7.4.16 | 511437_._3_._peg_._1157 | -
rxn01537_c: Thiamin hydrolase | H2O + Thiamin → H+ + Toxopyrimidine + 4-Methyl-5--2-hydroxyethyl-thiazole | cytosol | 3.5.99.2 | 511437_._3_._peg_._2363 | -
rxn02484_c: ATP:4-amino-5-hydroxymethyl-2-methylpyrimidine 5-phosphotransferase | ATP + Toxopyrimidine ⇌ ADP + H+ + 4-Amino-5-phosphomethyl-2-methylpyrimidine | cytosol | 2.7.1.49 | 511437_._3_._peg_._2137 or 511437_._3_._peg_._607 | -
rxn03108_c: ATP:4-amino-2-methyl-5-phosphomethylpyrimidine phosphotransferase | ATP + H+ + 4-Amino-5-phosphomethyl-2-methylpyrimidine ⇌ ADP + 4-Amino-2-methyl-5-diphosphomethylpyrimidine | cytosol | 2.7.4.7 | 511437_._3_._peg_._2137 or 511437_._3_._peg_._607 | -
rxn02305_c: 2-methyl-4-amino-5-hydroxymethylpyrimidine-diphosphate:4-methyl-5-(2-phosphoethyl)-thiazole 2-methyl-4-aminopyridine-5-methenyltransferase | 4-Methyl-5--2-phosphoethyl-thiazole + 4-Amino-2-methyl-5-diphosphomethylpyrimidine ⇌ PPi + Thiamine phosphate | cytosol | 2.5.1.3 | 511437_._3_._peg_._2264 or 511437_._3_._peg_._608 | -
rxn03075_c: ATP:4-methyl-5-(2-hydroxyethyl)-thiazole 2-phosphotransferase | ATP + 4-Methyl-5--2-hydroxyethyl-thiazole ⇌ ADP + H+ + 4-Methyl-5--2-phosphoethyl-thiazole | cytosol | 2.7.1.50 | 511437_._3_._peg_._606 | -